Path2Models BMID000000142764: Monoterpenoid biosynthesis
Organism: Chlamydia trachomatis serovar E (strain E/11023)
2 reactions.
The model assigns no subsystems; reactions are grouped by the KEGG pathway of their KEGG reaction, so a group may be only a fragment of its pathway. Arrows are two-way because the pipeline did not curate directions.

reaction | equation | compartment | EC | gene rule | PMID
geranyl-diphosphate diphosphate-lyase [(3S)-linalool-forming] | Geranyl diphosphate + H2O <=> diphosphate(3-) + (S)-linalool | intracellular | 4.2.3.-, 4.2.3.25 | - | -
geranyl-diphosphate diphosphate-lyase [(3R)-linalool-forming] | Geranyl diphosphate + H2O <=> diphosphate(3-) + (R)-linalool | intracellular | 4.2.3.26 | - | -